Peptide metabolism in Staphylococcus epidermidis VCU037
Subsystem of AGORA2 Staphylococcus epidermidis VCU037, a genome-scale metabolic model of Staphylococcus epidermidis VCU037, version 2.01. It holds 18 reactions and 4 genes.

- L-alanyl-L-aspartate + Water <-> L-alanine + L-aspartate in the cytosol. Hydrolysis of L-alanyl-L-aspartate (EC 3.4.11.23), encoded by (SEVCU037_RS10405 or map) or SEVCU037_RS01740 or SEVCU037_RS08725.
- L-alanyl-L-glutamine + Water <-> L-alanine + L-glutamine in the cytosol. Hydrolysis of L-alanyl-L-glutamine (EC 3.4.11.23), encoded by (SEVCU037_RS10405 or map) or SEVCU037_RS01740 or SEVCU037_RS08725.
- L-alanyl-L-glutamate + Water <-> L-alanine + L-glutamate in the cytosol. Hydrolysis of L-alanyl-L-glutamate (EC 3.4.11.23), encoded by (SEVCU037_RS10405 or map) or SEVCU037_RS01740 or SEVCU037_RS08725.
- L-alanylglycine + Water <-> L-alanine + Glycine in the cytosol. Hydrolysis of L-alanylglycine (EC 3.4.11.23), encoded by (map or SEVCU037_RS10405) or SEVCU037_RS01740 or SEVCU037_RS08725.
- L-alanyl-L-histidine + Water <-> L-alanine + L-histidine in the cytosol. Hydrolysis of L-alanyl-L-histidine (EC 3.4.11.23), encoded by (SEVCU037_RS10405 or map) or SEVCU037_RS01740 or SEVCU037_RS08725.
- L-alanyl-L-leucine + Water <-> L-alanine + L-leucine in the cytosol. Hydrolysis of L-alanyl-L-leucine (EC 3.4.11.23), encoded by (map or SEVCU037_RS10405) or SEVCU037_RS01740 or SEVCU037_RS08725.
- L-alanyl-L-threonine + Water <-> L-alanine + L-threonine in the cytosol. Hydrolysis of L-alanyl-L-threonine (EC 3.4.11.23), encoded by (SEVCU037_RS10405 or map) or SEVCU037_RS01740 or SEVCU037_RS08725.
- Water + L-methionyl-L-alanine <-> L-alanine + L-methionine in the cytosol. Hydrolysis of L-methionyl-L-alanine (EC 3.4.11.23), encoded by (SEVCU037_RS10405 or map) or SEVCU037_RS01740 or SEVCU037_RS08725.
- Glycyl-L-methionine + Water <-> Glycine + L-methionine in the cytosol. Hydrolysis of Glycyl-L-methionine (EC 3.4.11.23), encoded by (SEVCU037_RS10405 or map) or SEVCU037_RS01740 or SEVCU037_RS08725.
- Glycyl-L-asparagine + Water <-> L-asparagine + Glycine in the cytosol. Hydrolysis of Glycyl-L-asparagine (EC 3.4.11.23), encoded by (map or SEVCU037_RS10405) or SEVCU037_RS01740 or SEVCU037_RS08725.
- Glycyl-L-aspartate + Water <-> L-aspartate + Glycine in the cytosol. Hydrolysis of Glycyl-L-aspartate (EC 3.4.11.23), encoded by (map or SEVCU037_RS10405) or SEVCU037_RS01740 or SEVCU037_RS08725.
- Glycyl-L-glutamine + Water <-> L-glutamine + Glycine in the cytosol. Hydrolysis of Glycyl-L-glutamine (EC 3.4.11.23), encoded by (SEVCU037_RS10405 or map) or SEVCU037_RS01740 or SEVCU037_RS08725.
- Glycyl-L-glutamate + Water <-> L-glutamate + Glycine in the cytosol. Hydrolysis of Glycyl-L-glutamate (EC 3.4.11.23), encoded by (map or SEVCU037_RS10405) or SEVCU037_RS01740 or SEVCU037_RS08725.
- Glycylleucine + Water <-> Glycine + L-leucine in the cytosol. Hydrolysis of Glycylleucine (EC 3.4.11.2), encoded by (SEVCU037_RS10405 or map) or SEVCU037_RS01740 or SEVCU037_RS08725.
- Glycylphenylalanine + Water <-> Glycine + L-phenylalanine in the cytosol. Hydrolysis of Glycylphenylalanine (EC 3.4.11.2), encoded by (map or SEVCU037_RS10405) or SEVCU037_RS01740 or SEVCU037_RS08725.
- Glycylproline + Water <-> Glycine + L-proline in the cytosol. Hydrolysis of Prolylglycine (EC 3.4.13.18), encoded by (SEVCU037_RS10405 or map) or SEVCU037_RS01740 or SEVCU037_RS08725.
- Glycyl-L-tyrosine + Water <-> Glycine + L-tyrosine in the cytosol. Hydrolysis of Glycyl-L-tyrosine (EC 3.4.11.23), encoded by (map or SEVCU037_RS10405) or SEVCU037_RS01740 or SEVCU037_RS08725.
- Gly-Cys + Water -> L-cysteine + Glycine in the cytosol. Gly-Cys aminopeptidase, encoded by (map or SEVCU037_RS10405) or SEVCU037_RS01740 or SEVCU037_RS08725.